Organism: Bos taurus
Category: Metabolic

Reactions and transport
1. NADH + Dihydroxyacetone phosphate + Hydrogen Ion => NAD + Glycerol 3-phosphate; enzyme: Glycerol-3-phosphate dehydrogenase [NAD(+)], cytoplasmic (GPD1)
2. Linoleoyl-CoA + Glycerol 3-phosphate => Coenzyme A + LPA(18:2(9Z,12Z)/0:0); enzyme: Dihydroxyacetone phosphate acyltransferase (GNPAT)
3. Transport: LPA(18:2(9Z,12Z)/0:0) [Mitochondrial Outer Membrane] => LPA(18:2(9Z,12Z)/0:0) [Endoplasmic Reticulum Membrane]
4. Linoleoyl-CoA + LPA(18:2(9Z,12Z)/0:0) => Coenzyme A + PA(18:2(9Z,12Z)/18:2(9Z,12Z)); enzyme: 1-acyl-sn-glycerol-3-phosphate acyltransferase alpha (AGPAT1)
5. Water + PA(18:2(9Z,12Z)/18:2(9Z,12Z)) => DG(18:2(9Z,12Z)/18:2(9Z,12Z)/0:0) + Phosphate; enzyme: Lipin 1 (LPIN1)
6. DG(18:2(9Z,12Z)/18:2(9Z,12Z)/0:0) + Eicosapentaenoyl-CoA => TG(18:2(9Z,12Z)/18:2(9Z,12Z)/20:5(5Z,8Z,11Z,14Z,17Z))[iso3] + Coenzyme A; enzyme: Diacylglycerol O-acyltransferase 1 (DGAT1)

Linked pathways
Glycolysis via Dihydroxyacetone phosphate

Proteins
Glycerol-3-phosphate dehydrogenase [NAD(+)], cytoplasmic (GPD1, Q5EA88); Dihydroxyacetone phosphate acyltransferase (GNPAT, A4IF87); Lipin 1 (LPIN1, E1BPE8); Diacylglycerol O-acyltransferase 1 (DGAT1, Q8MK44); 1-acyl-sn-glycerol-3-phosphate acyltransferase alpha (AGPAT1, Q95JH2)

Metabolites
Coenzyme A; DG(18:2(9Z,12Z)/18:2(9Z,12Z)/0:0); Dihydroxyacetone phosphate; Eicosapentaenoyl-CoA; Glycerol 3-phosphate; Hydrogen Ion; LPA(18:2(9Z,12Z)/0:0); Linoleoyl-CoA; NAD; NADH; PA(18:2(9Z,12Z)/18:2(9Z,12Z)); Phosphate; TG(18:2(9Z,12Z)/18:2(9Z,12Z)/20:5(5Z,8Z,11Z,14Z,17Z))[iso3]; Water

Description
A triglyceride (TG, triacylglycerol, TAG, or triacylglyceride) is an ester derived from glycerol and three fatty acids. Triglycerides are the main constituents of body fat in humans and other animals, as well as vegetable fat. They are also present in the blood to enable the bidirectional transference of adipose fat and blood glucose from the liver, and are a major component of human skin oils (Wikipedia). De novo biosynthesis of triglycerides is also known as the phosphatidic acid pathway, and it is mainly associated with the liver and adipose tissue. All membrane-localized enzymes are coloured dark green in the image. First, dihydroxyacetone phosphate (or glycerone phosphate) from glycolysis is used by the cytosolic enzyme glycerol-3-phosphate dehydrogenase [NAD(+)] to synthesize sn-glycerol 3-phosphate. Second, the mitochondrial outer membrane enzyme glycerol-3-phosphate acyltransferase esterifies an acyl-group to the sn-1 position of sn-glycerol 3-phosphate to form 1-acyl-sn-glycerol 3-phosphate (lysophosphatidic acid or LPA). The next three steps are localized to the endoplasmic reticulum membrane. The enzyme 1-acyl-sn-glycerol-3-phosphate acyltransferase converts LPA into phosphatidic acid (1,2-diacyl-sn-glycerol 3-phosphate) by esterifying an acyl-group to the sn-2 position of the glycerol backbone. Next, magnesium-dependent phosphatidate phosphatase catalyzes the conversion of phosphatidic acid into diacylglycerol. Last, the enzyme diacylglycerol O-acyltransferase synthesizes triacylglycerol from diacylglycerol and a fatty acyl-CoA.

Pathway: De Novo Triacylglycerol Biosynthesis TG(18:2(9Z,12Z)/18:2(9Z,12Z)/20:5(5Z,8Z,11Z,14Z,17Z)) (SMP0075391, PW076407)